Ubiquinone and other terpenoid-quinone biosynthesis in Arabidopsis thaliana
Subsystem of Model Exported from COBRA Toolbox (emilpaulitz/PCM), a genome-scale metabolic model of Arabidopsis thaliana. It holds 18 reactions and 14 genes.

- [PR010401] Phytyl_diphosphate + Homogentisate => CO2, carbon dioxide + Diphosphate, Pyrophosphate + 2-Methyl-6-phytylquinol in the chloroplast. phytyl-diphosphate:homogentisate phytyltransferase (decarboxylating) (EC 2.5.1.115), encoded by HPT1 [At2g18950]. Imported from aragem model, gpr from Uniprot
- S-Adenosylmethionine + 2-Methyl-6-phytylquinol <=> Adenosylhomocysteine + H+, proton + 2,3-Dimethyl-5-phytylquinol in the chloroplast. S-adenosyl-L-methionine:2-methyl-6-phytyl-1,4-benzoquinol C3-methyltransferase (EC 2.1.1.295), encoded by APG1 [At3g63410].
- S-Adenosylmethionine + Demethylphylloquinol <=> Adenosylhomocysteine + H+, proton + Phylloquinol in the chloroplast. S-adenosyl-L-methionine:2-phytyl-1,4-naphthoquinol C-methyltransferase (EC 2.1.1.329), encoded by MENG [At1g23360].
- 2 H+, proton + Chorismate <=> Isochorismate in the chloroplast. chorismate hydroxymutase (EC 5.4.4.2), encoded by ICS2 [At1g18870] or EDS16 [At1g74710].
- alpha-Ketoglutarate, 2-Oxoglutarate + 2 H+, proton + Isochorismate => CO2, carbon dioxide + 2-Succinyl-5-enolpyruvyl-6-hydroxy-3-cyclohexene-1-carboxylate in the chloroplast. 2-succinyl-5-enolpyruvyl-6-hydroxy-3-cyclohexene-1-carboxylate synthase (EC 2.2.1.9), encoded by At1g68890/At1g68900. Imported from aragem model, gpr from Uniprot
- 2-Succinyl-5-enolpyruvyl-6-hydroxy-3-cyclohexene-1-carboxylate => Pyruvate + H+, proton + (1R,6R)-6-Hydroxy-2-succinylcyclohexa-2,4-diene-1-carboxylate in the chloroplast. 2-succinyl-6-hydroxy-2,4-cyclohexadiene-1-carboxylate synthase (EC 4.2.99.20), encoded by At1g68890/At1g68900. Imported from aragem model, gpr from Uniprot
- Adenosine 5-triphosphate + CoA + 3 H+, proton + 2-Succinylbenzoate => Diphosphate, Pyrophosphate + Adenosine 5-monophosphate + 2-Succinylbenzoyl-CoA in the chloroplast. O-succinylbenzoate:CoA ligase (AMP-forming) (EC 6.2.1.26), encoded by AAE14 [At1g30520]. Imported from aragem model, gpr from Uniprot
- 2-Succinylbenzoyl-CoA => H2O, water + 1,4-Dihydroxy-2-naphthoyl-CoA in the chloroplast. 4-(2-carboxyphenyl)-4-oxobutanoyl-CoA dehydratase (cyclizing) (EC 4.1.3.36), encoded by GRMZM2G060156_T01.CDS or GRMZM2G060156_T02.CDS. Evidence and GPR from Uniprot or BRENDA
- NADPH + H+, proton + 2-Phytyl-1,4-naphthoquinone <=> NADP+ + Demethylphylloquinol in the chloroplast. NADPH:demethylphylloquinone oxidoreductase (EC 1.6.5.12), encoded by NDC1 [At5g08740].
- S-Adenosylmethionine + 6-Geranylgeranyl-2-methylbenzene-1,4-diol <=> Adenosylhomocysteine + H+, proton + 6-Geranylgeranyl-2,3-dimethylbenzene-1,4-diol in the chloroplast. S-adenosyl-L-methionine:6-geranylgeranyl-2-methylbenzene-1,4-diol C3-methyltransferase (EC 2.1.1.295), encoded by APG1 [At3g63410].
- NADH + H+, proton + Phylloquinone => NAD+ + Phylloquinol in the chloroplast. NADH:phylloquinone oxidoreductase (EC 1.6.5.2), no gene assigned. Evidence and GPR from Uniprot or BRENDA
- (1R,6R)-6-Hydroxy-2-succinylcyclohexa-2,4-diene-1-carboxylate => H2O, water + 2-Succinylbenzoate in the chloroplast. (1R,6R)-6-hydroxy-2-succinylcyclohexa-2,4-diene-1-carboxylate hydrolyase (2-succinylbenzoate-forming) (EC 4.2.1.113), encoded by At1g68890/At1g68900. Imported from aragem model, gpr from Uniprot
- 2,3-Dimethyl-5-phytylquinol <=> gamma-Tocopherol in the chloroplast. gamma-tocopherol lyase (decyclizing) (EC 5.5.1.24), encoded by VTE1 [At4g32770].
- S-Adenosylmethionine + gamma-Tocopherol => Adenosylhomocysteine + H+, proton + alpha-Tocopherol in the chloroplast. S-adenosyl-L-methionine:gamma-tocopherol 5-O-methyltransferase (EC 2.1.1.95), encoded by G-TMT [At1g64970]. Imported from aragem model, gpr from Uniprot
- 2-Methyl-6-phytylquinol <=> delta-Tocopherol in the chloroplast. delta-tocopherol lyase (decyclizing) (EC 5.5.1.24), encoded by VTE1 [At4g32770].
- S-Adenosylmethionine + delta-Tocopherol => Adenosylhomocysteine + H+, proton + beta-Tocopherol in the chloroplast. S-adenosyl-L-methionine:delta-tocopherol 5-O-methyltransferase (EC 2.1.1.95), encoded by G-TMT [At1g64970]. Imported from aragem model, gpr from Uniprot
- Geranylgeranyl_diphosphate + Homogentisate => CO2, carbon dioxide + Diphosphate, Pyrophosphate + 6-Geranylgeranyl-2-methylbenzene-1,4-diol in the chloroplast. geranylgeranyl-diphosphate:homogentisate geranylgeranyltransferase (EC 2.5.1.116), encoded by Os06g0646900. Imported from aragem model, gpr from Uniprot
- [PR010401] Phytyl_diphosphate + 2-Carboxy-1,4-naphthoquinone => CO2, carbon dioxide + Diphosphate, Pyrophosphate + 2-Phytyl-1,4-naphthoquinone in the chloroplast. phytyl-diphosphate:2-carboxy-1,4-naphthoquinone phytyltransferase (EC 2.5.1.130), encoded by ABC4 [At1g60600]. Evidence and GPR from Uniprot or BRENDA